NT5026 (franciscozorrilla/melanie_screen_GEMs): Alternate Carbon Metabolism
Organism: an organism or community that the file does not name
132 reactions and 164 genes.
The model file names no subsystems; reactions are grouped by the subsystem or pathway that their identifiers have in BiGG, VMH, KEGG or MetaCyc, so a group may be only a fragment of its pathway.

1. 2-dehydro-D-gluconate reductase (NADPH) (2DGLCNRy), EC 1.1.1.215
   H+ + NADPH + 2-Dehydro-D-gluconate -> D-Gluconate + NADP+  (cytosol)

2. 5-dehydro-D-gluconate reductase (5DGLCNR), EC 1.1.1.69
   5-Dehydro-D-gluconate + H+ + NADPH <-> D-Gluconate + NADP+  (cytosol)
   Genes: NZ_CP022464_2_4139

3. 2hh24dd hydratase (2HH24DDH1)
   H2O + 2-Hydroxyhepta-2-4-dienedioate -> 2,4-Dihydroxyhept-2-enedioate  (cytosol)
   Genes: NZ_CP022464_2_1988

4. 2,4-dihydroxyhept-2-ene-1,7-dioic acid aldolase (DHEDAA), EC 4.1.2.52
   2,4-Dihydroxyhept-2-enedioate -> Pyruvate + Succinic semialdehyde  (cytosol)
   Genes: NZ_CP022464_2_1607 or NZ_CP022464_2_1989 or NZ_CP022464_2_2459 or (NZ_CP022464_2_1607 and NZ_CP022464_2_2459)

5. Methylisocitrate lyase (MCITL2), EC 4.1.3.30
   Methylisocitrate <-> Pyruvate + Succinate  (cytosol)

6. 3-oxoacid CoA-transferase (Succinyl-CoA: 3-methylbutanoate) (OCOAT2r)
   Succinyl-CoA + 3-Methylbutanoic acid <-> Succinate + Isovaleryl-CoA  (cytosol)
   Genes: NZ_CP022464_2_3673

7. 4-methyl-2-oxopentaoate dehydrogenase (ferredoxin) (VOR1b)
   4-Methyl-2-oxopentanoate + CoA + Ferredoxin (oxidized form 4:2) <-> CO2 + H+ + Isovaleryl-CoA + Ferredoxin (reduced form 4:2)  (cytosol)
   Genes: NZ_CP022464_2_3674 and NZ_CP022464_2_3675 and NZ_CP022464_2_3676

8. Pyruvate synthase (POR3b)
   2-Oxobutanoate + CoA + Ferredoxin (oxidized form 4:2) <-> CO2 + H+ + Propanoyl-CoA + Ferredoxin (reduced form 4:2)  (cytosol)
   Genes: NZ_CP022464_2_3674 and NZ_CP022464_2_3675 and NZ_CP022464_2_3676

9. 3-methyl-2-oxobutanoate dehydrogenase (ferredoxin) (VOR2b)
   3-Methyl-2-oxobutanoate + CoA + Ferredoxin (oxidized form 4:2) <-> CO2 + H+ + Isobutyryl-CoA + Ferredoxin (reduced form 4:2)  (cytosol)
   Genes: NZ_CP022464_2_3674 and NZ_CP022464_2_3675 and NZ_CP022464_2_3676

10. 3-methyl-2-oxopentanoate dehydrogenase (ferredoxin) (VOR3b)
   (S)-3-Methyl-2-oxopentanoate + CoA + Ferredoxin (oxidized form 4:2) <-> CO2 + H+ + 2-Methylbutanoyl-CoA + Ferredoxin (reduced form 4:2)  (cytosol)
   Genes: NZ_CP022464_2_3674 and NZ_CP022464_2_3675 and NZ_CP022464_2_3676

11. 2-methylcitrate synthase (MCITS), EC 2.3.3.5
   H2O + Oxaloacetate + Propanoyl-CoA -> 2-Methylcitrate + CoA + H+  (cytosol)
   Genes: NZ_CP022464_2_2999 or NZ_CP022464_2_3396

12. 2-methylcitrate dehydratase (MCITD), EC 4.2.1.79
   2-Methylcitrate -> Cis-2-Methylaconitate + H2O  (cytosol)

13. 2-methylisocitrate dehydratase (MICITDr), EC 4.2.1.99
   Cis-2-Methylaconitate + H2O <-> Methylisocitrate  (cytosol)
   Genes: NZ_CP022464_2_3397

14. Phosphate acetyltransferase (PTA2), EC 2.3.1.8
   Phosphate + Propanoyl-CoA -> CoA + Propanoyl phosphate  (cytosol)
   Genes: NZ_CP022464_2_3051

15. Propionate kinase (PPAKr), EC 2.7.2.15
   ADP + Propanoyl phosphate <-> ATP + Propionate (n-C3:0)  (cytosol)
   Genes: NZ_CP022464_2_3050

16. Acetate-CoA ligase (ADP-forming) (ACCOAL), EC 6.2.1.13
   ATP + CoA + Propionate (n-C3:0) -> ADP + Phosphate + Propanoyl-CoA  (cytosol)

17. 3-(3-hydroxy-phenyl)propionate hydroxylase (3HPPPNH), EC 1.14.13.127
   3-(3-hydroxy-phenyl)propionate + H+ + NADH + O2 -> 3-(2,3-Dihydroxyphenyl)propanoate + H2O + NAD+  (cytosol)

18. 2,3-dihydroxypheylpropionate 1,2-dioxygenase (HPPPNDO), EC 1.13.11.16
   3-(2,3-Dihydroxyphenyl)propanoate + O2 -> H+ + 2-Hydroxy-6-oxonona-2,4-diene-1,9-dioate  (cytosol)

19. 2-hydroxy-6-ketonona-2,4-dienedioic acid hydrolase (HKNDDH), EC 3.7.1.14
   H2O + 2-Hydroxy-6-oxonona-2,4-diene-1,9-dioate -> H+ + 2-Oxopent-4-enoate + Succinate  (cytosol)

20. Arabinose-5-phosphate isomerase (A5PISO), EC 5.3.1.13
   D-Ribulose 5-phosphate <-> D-Arabinose 5-phosphate  (cytosol)

21. Arbutin 6-phosphate glucohydrolase (AB6PGH), EC 3.2.1.86
   Arbutin 6-phosphate + H2O -> D-Glucose 6-phosphate + Hydroquinone  (cytosol)
   Genes: NZ_CP022464_2_4648

22. Fructoselysine phosphate deglycase (FRULYSDG)
   Fructoselysine Phosphate + H2O <-> D-Glucose 6-phosphate + L-Lysine  (cytosol)
   Genes: NZ_CP022464_2_4894

23. Phosphoglucomutase (PGMT), EC 5.4.2.5
   D-Glucose 1-phosphate <-> D-Glucose 6-phosphate  (cytosol)
   Genes: NZ_CP022464_2_2022 or NZ_CP022464_2_2769 or NZ_CP022464_2_46 or NZ_CP022464_2_4883 or NZ_CP022464_2_654

24. Acetyl-CoA:acetoacetyl-CoA transferase (ACACCT), EC 2.8.3.8
   Acetoacetate + Acetyl-CoA -> Acetoacetyl-CoA + Acetate  (cytosol)
   Genes: NZ_CP022464_2_3969

25. N-acetylmuramate 6-phosphate hydrolase (ACM6PH), EC 4.2.1.126
   N-acetylmuramate 6-phosphate + H2O -> N-Acetyl-D-glucosamine 6-phosphate + D-Lactate  (cytosol)
   Genes: NZ_CP022464_2_1658

26. N-acetylglucosamine-6-phosphate deacetylase (AGDC), EC 3.5.1.25
   N-Acetyl-D-glucosamine 6-phosphate + H2O -> Acetate + D-Glucosamine 6-phosphate  (cytosol)
   Genes: NZ_CP022464_2_2127

27. Glucosamine-6-phosphate deaminase (G6PDA), EC 3.5.99.6
   D-Glucosamine 6-phosphate + H2O -> D-Fructose 6-phosphate + Ammonium  (cytosol)
   Genes: NZ_CP022464_2_269 or NZ_CP022464_2_4427 or NZ_CP022464_2_98

28. D-fructose 6-phosphate phosphatase (F6PP)
   D-Fructose 6-phosphate + H2O -> D-Fructose + Phosphate  (cytosol)
   Genes: NZ_CP022464_2_4064

29. Hexokinase (D-fructose:ATP) (HEX7), EC 2.7.1.4
   ATP + D-Fructose -> ADP + D-Fructose 6-phosphate + H+  (cytosol)
   Genes: NZ_CP022464_2_1894 or NZ_CP022464_2_2747 or NZ_CP022464_2_3715 or NZ_CP022464_2_4426

30. Mannitol-1-phosphate 5-dehydrogenase (M1PD), EC 1.1.1.17
   D-Mannitol 1-phosphate + NAD+ <-> D-Fructose 6-phosphate + H+ + NADH  (cytosol)

31. Mannose-6-phosphate isomerase (MAN6PI), EC 5.3.1.8
   D-Mannose 6-phosphate <-> D-Fructose 6-phosphate  (cytosol)
   Genes: NZ_CP022464_2_1553 or NZ_CP022464_2_4044

32. Xylose isomerase (XYLI2), EC 5.3.1.5
   D-Glucose <-> D-Fructose  (cytosol)
   Genes: NZ_CP022464_2_3716

33. N-acetylmannosamine 6-phosphate epimerase (AMANAPEr), EC 5.1.3.9
   N-Acetyl-D-mannosamine 6-phosphate <-> N-Acetyl-D-glucosamine 6-phosphate  (cytosol)
   Genes: NZ_CP022464_2_649 or NZ_CP022464_2_825

34. N-Acetylneuraminate lyase (ACNML), EC 4.1.3.3
   N-Acetylneuraminate -> N-Acetyl-D-mannosamine + Pyruvate  (cytosol)
   Genes: NZ_CP022464_2_2421 or NZ_CP022464_2_4695

35. N-acetyl-D-mannosamine kinase (AMANK), EC 2.7.1.60
   N-Acetyl-D-mannosamine + ATP -> N-Acetyl-D-mannosamine 6-phosphate + ADP + H+  (cytosol)
   Genes: NZ_CP022464_2_3356

36. Adenosine hydrolase (ADNUC), EC 3.2.2.8
   Adenosine + H2O -> Adenine + D-Ribose  (cytosol)
   Genes: NZ_CP022464_2_5335

37. Ribokinase (RBK), EC 2.7.1.15
   ATP + D-Ribose -> ADP + H+ + Alpha-D-Ribose 5-phosphate  (cytosol)
   Genes: NZ_CP022464_2_2314 or NZ_CP022464_2_4146 or NZ_CP022464_2_512 or NZ_CP022464_2_5661

38. Phosphopentomutase (PPM), EC 5.4.2, 5.4.2.2, 5.4.2.7
   Alpha-D-Ribose 1-phosphate <-> Alpha-D-Ribose 5-phosphate  (cytosol)
   Genes: NZ_CP022464_2_1271 or NZ_CP022464_2_46

39. Ribose 5-phosphate phosphatase (R5PP)
   H2O + Alpha-D-Ribose 5-phosphate -> Phosphate + D-Ribose  (cytosol)
   Genes: NZ_CP022464_2_4064

40. Alcohol dehydrogenase (glycerol) (ALCD19), EC 1.1.1.72
   D-Glyceraldehyde + H+ + NADH <-> Glycerol + NAD+  (cytosol)
   Genes: NZ_CP022464_2_1999 or NZ_CP022464_2_933

41. Glycerol dehydrogenase (GLYCDx), EC 1.1.1.6
   Glycerol + NAD+ -> Dihydroxyacetone + H+ + NADH  (cytosol)
   Genes: NZ_CP022464_2_356

42. Dihydroxyacetone phosphotransferase (DHAPT), EC 2.7.1.121
   Dihydroxyacetone + Phosphoenolpyruvate -> Dihydroxyacetone phosphate + Pyruvate  (cytosol)
   Genes: (NZ_CP022464_2_2059 and NZ_CP022464_2_2060) or (NZ_CP022464_2_2059 and NZ_CP022464_2_2060 and NZ_CP022464_2_2061)

43. L-fuculose 1-phosphate aldolase (FCLPA), EC 4.1.2.17
   L-Fuculose 1-phosphate <-> Dihydroxyacetone phosphate + L-Lactaldehyde  (cytosol)
   Genes: NZ_CP022464_2_1818 or NZ_CP022464_2_2290 or NZ_CP022464_2_230 or NZ_CP022464_2_4498 or NZ_CP022464_2_5461

44. Glycerol-3-phosphate dehydrogenase (NADP) (G3PD2), EC 1.1.1.94
   Glycerol 3-phosphate + NADP+ <-> Dihydroxyacetone phosphate + H+ + NADPH  (cytosol)
   Genes: NZ_CP022464_2_2718

45. Rhamnulose-1-phosphate aldolase (RMPA), EC 4.1.2.19
   L-Rhamnulose 1-phosphate <-> Dihydroxyacetone phosphate + L-Lactaldehyde  (cytosol)
   Genes: NZ_CP022464_2_3572

46. Tagatose-bisphosphate aldolase (TGBPA), EC 4.1.2.40
   D-Tagatose 1,6-biphosphate <-> Dihydroxyacetone phosphate + Glyceraldehyde 3-phosphate  (cytosol)
   Genes: NZ_CP022464_2_3071 or NZ_CP022464_2_3712 or NZ_CP022464_2_461

47. Lactaldehyde dehydrogenase (LCADi), EC 1.2.1.22
   H2O + L-Lactaldehyde + NAD+ -> 2 H+ + L-Lactate + NADH  (cytosol)
   Genes: NZ_CP022464_2_544

48. Lacaldehyde reductase (S-propane-1,2-diol forming) (LCARS), EC 1.1.1.77
   H+ + L-Lactaldehyde + NADH <-> (S)-Propane-1,2-diol + NAD+  (cytosol)
   Genes: NZ_CP022464_2_1999 or NZ_CP022464_2_4187

49. Glycerol kinase (GLYK), EC 2.7.1.30
   ATP + Glycerol -> ADP + Glycerol 3-phosphate + H+  (cytosol)
   Genes: NZ_CP022464_2_1332 or NZ_CP022464_2_2053

50. Glycerol-3-phosphatase (G3PT), EC 3.1.3.21
   Glycerol 3-phosphate + H2O -> Glycerol + Phosphate  (cytosol)
   Genes: NZ_CP022464_2_4064

51. Alcohol dehydrogenase (butanol) (ALCD4), EC 1.1.1, 1.1.1.-
   NAD+ + Butanol <-> Butanal + H+ + NADH  (cytosol)
   Genes: NZ_CP022464_2_1999 or NZ_CP022464_2_5948

52. Aldehyde dehydrogenase (propanal, NADP) (ALDD3y)
   H2O + NADP+ + Propanal -> 2 H+ + NADPH + Propionate (n-C3:0)  (cytosol)
   Genes: NZ_CP022464_2_544

53. Allantoate amidohydrolase (ALLTAMH), EC 3.5.3.9
   Allantoate + 2 H+ + 2 H2O -> CO2 + 2 Ammonium + (-)-Ureidoglycolate  (cytosol)
   Genes: NZ_CP022464_2_1035 or NZ_CP022464_2_3320

54. Altronate hydrolase (ALTRH), EC 4.2.1.7
   D-Altronate -> 2-Dehydro-3-deoxy-D-gluconate + H2O  (cytosol)
   Genes: NZ_CP022464_2_3422 or NZ_CP022464_2_909

55. 2-dehydro-3-deoxygluconokinase (DDGLK), EC 2.7.1.45
   2-Dehydro-3-deoxy-D-gluconate + ATP -> 2-Dehydro-3-deoxy-D-gluconate 6-phosphate + ADP + H+  (cytosol)
   Genes: NZ_CP022464_2_3419 or NZ_CP022464_2_5518

56. L-fucose isomerase (ARABDI), EC 5.3.1.3
   D Arabinose <-> D-Ribulose  (cytosol)
   Genes: NZ_CP022464_2_1816 or NZ_CP022464_2_2704

57. L-arabinose isomerase (ARAI), EC 5.3.1.4
   L-Arabinose <-> L-Ribulose  (cytosol)
   Genes: NZ_CP022464_2_3910

58. L-ribulokinase (L-ribulose) (RBK_L1), EC 2.7.1.16
   ATP + L-Ribulose -> ADP + H+ + L-Ribulose 5-phosphate  (cytosol)
   Genes: NZ_CP022464_2_364 or NZ_CP022464_2_3909 or NZ_CP022464_2_722

59. L-ribulose-phosphate 4-epimerase (RBP4E), EC 5.1.3.4
   L-Ribulose 5-phosphate <-> D-Xylulose 5-phosphate  (cytosol)
   Genes: NZ_CP022464_2_3908 or NZ_CP022464_2_5022 or NZ_CP022464_2_721

60. Arginine deiminase (ARGDr), EC 3.5.3.6
   L-Arginine + H2O -> L-Citrulline + Ammonium  (cytosol)
   Genes: NZ_CP022464_2_90

61. 6-phospho-beta-glucosidase (BGLA1)
   H2O + 6pgg c -> D-Glucose 6-phosphate + D-Glucose  (cytosol)
   Genes: NZ_CP022464_2_4648

62. Acetyl-CoA:butyrate-CoA transferase (BUTCT), EC 2.8.3.8
   Acetyl-CoA + Butyrate (n-C4:0) -> Acetate + Butanoyl-CoA  (cytosol)
   Genes: NZ_CP022464_2_3969

63. Fatty acid oxidation (Butanoyl-CoA ) (FAO4)
   Butanoyl-CoA + FAD + H2O + NAD+ -> Acetoacetyl-CoA + FADH2 + H+ + NADH  (cytosol)

64. Cytidine hydrolase (CYTDH), EC 3.2.2.8
   Cytidine + H2O -> Cytosine + D-Ribose  (cytosol)
   Genes: NZ_CP022464_2_5335

65. 2,3-diaminopropionate amonnia lyase (DAPAL), EC 4.3.1.15
   2,3-diaminopropionate + H2O -> 2 Ammonium + Pyruvate  (cytosol)
   Genes: NZ_CP022464_2_3821 or NZ_CP022464_2_4020

66. Deoxyribokinase (DRBK), EC 2.7.1.15
   ATP + Deoxyribose -> 2-Deoxy-D-ribose 5-phosphate + ADP + H+  (cytosol)
   Genes: NZ_CP022464_2_2314 or NZ_CP022464_2_4146 or NZ_CP022464_2_512

67. Deoxyribose-phosphate aldolase (DRPA), EC 4.1.2.4
   2-Deoxy-D-ribose 5-phosphate -> Acetaldehyde + Glyceraldehyde 3-phosphate  (cytosol)
   Genes: NZ_CP022464_2_1272 or NZ_CP022464_2_511

68. Aldehyde dehydrogenase (acetaldehyde, NAD) (ALDD2x), EC 1.2.1.5
   Acetaldehyde + H2O + NAD+ -> Acetate + 2 H+ + NADH  (cytosol)
   Genes: NZ_CP022464_2_544

69. Aldehyde dehydrogenase (acetaldehyde, NADP) (ALDD2y), EC 1.2.1.5
   Acetaldehyde + H2O + NADP+ -> Acetate + 2 H+ + NADPH  (cytosol)
   Genes: NZ_CP022464_2_544

70. Phosphopentomutase 2 (deoxyribose) (PPM2), EC 5.4.2.7
   2-Deoxy-D-ribose 1-phosphate <-> 2-Deoxy-D-ribose 5-phosphate  (cytosol)
   Genes: NZ_CP022464_2_1271

71. L-fucose isomerase (FCI), EC 5.3.1.3
   L-Fucose <-> L-fuculose  (cytosol)
   Genes: NZ_CP022464_2_1816 or NZ_CP022464_2_2457

72. L-fuculokinase (FCLK), EC 2.7.1.51
   ATP + L-fuculose -> ADP + L-Fuculose 1-phosphate + H+  (cytosol)

73. Beta-fructofuranosidase (FFSD), EC 3.2.1.26
   H2O + Sucrose 6-phosphate -> D-Fructose + D-Glucose 6-phosphate  (cytosol)
   Genes: NZ_CP022464_2_2501 or NZ_CP022464_2_3364

74. Formyl-CoA Transferase (FORCT), EC 2.8.3.16
   Formyl-CoA + Oxalate <-> Formate + Oxalyl-CoA  (cytosol)
   Genes: NZ_CP022464_2_4641 or NZ_CP022464_2_4642

75. Fructose-1-phosphate kinase (FRUK), EC 2.7.1.56
   ATP + D-Fructose 1-phosphate -> ADP + D-Fructose 1,6-bisphosphate + H+  (cytosol)
   Genes: NZ_CP022464_2_1362

76. Fructoselysine 3-epimerase (FRULYSE)
   Psicoselysine <-> Fructoselysine  (cytosol)
   Genes: NZ_CP022464_2_723

77. Fructoselysine Kinase (FRULYSK)
   ATP + Fructoselysine -> ADP + Fructoselysine Phosphate + H+  (cytosol)
   Genes: NZ_CP022464_2_4886

78. Glycerol-2-phosphate phosphatase (G2PP), EC 3.1.3.19
   Glycerol 2-phosphate + H2O -> Glycerol + Phosphate  (cytosol)
   Genes: NZ_CP022464_2_3557

79. A-galactosidase (melibiose) (GALS3), EC 3.2.1.22
   H2O + Melibiose -> D-Galactose + D-Glucose  (cytosol)
   Genes: NZ_CP022464_2_114 or NZ_CP022464_2_266 or NZ_CP022464_2_320 or NZ_CP022464_2_3880 or NZ_CP022464_2_5725

80. Galactokinase (GALKr), EC 2.7.1.6
   ATP + D-Galactose <-> ADP + Alpha-D-Galactose 1-phosphate + H+  (cytosol)
   Genes: NZ_CP022464_2_3495 or NZ_CP022464_2_704

81. UDPglucose--hexose-1-phosphate uridylyltransferase (UGLT), EC 2.7.7.12
   Alpha-D-Galactose 1-phosphate + UDPglucose <-> D-Glucose 1-phosphate + UDPgalactose  (cytosol)

82. Maltodextrin phosphorylase (maltopentaose) (MLTP1), EC 2.4.1.1
   Maltopentaose + Phosphate <-> D-Glucose 1-phosphate + Maltotetraose  (cytosol)
   Genes: NZ_CP022464_2_800

83. Maltodextrin phosphorylase (maltohexaose) (MLTP2), EC 2.4.1.1
   Maltohexaose + Phosphate <-> D-Glucose 1-phosphate + Maltopentaose  (cytosol)
   Genes: NZ_CP022464_2_800

84. Maltodextrin phosphorylase (maltoheptaose) (MLTP3), EC 2.4.1.1
   Maltoheptaose + Phosphate <-> D-Glucose 1-phosphate + Maltohexaose  (cytosol)
   Genes: NZ_CP022464_2_800

85. Amylomaltase (maltohexaose) (AMALT4), EC 2.4.1.25
   Maltose + Maltohexaose -> D-Glucose + Maltoheptaose  (cytosol)
   Genes: NZ_CP022464_2_802

86. Maltodextrin glucosidase (maltoheptaose) (MLTG5), EC 3.2.1.20
   H2O + Maltoheptaose -> D-Glucose + Maltohexaose  (cytosol)
   Genes: NZ_CP022464_2_113 or NZ_CP022464_2_266 or NZ_CP022464_2_5725

87. Maltodextrin glucosidase (maltohexaose) (MLTG4), EC 3.2.1.20
   H2O + Maltohexaose -> D-Glucose + Maltopentaose  (cytosol)
   Genes: NZ_CP022464_2_113 or NZ_CP022464_2_266 or NZ_CP022464_2_5725

88. Amylomaltase (maltopentaose) (AMALT3), EC 2.4.1.25
   Maltose + Maltopentaose -> D-Glucose + Maltohexaose  (cytosol)
   Genes: NZ_CP022464_2_802

89. Maltodextrin glucosidase (maltopentaose) (MLTG3), EC 3.2.1.74
   H2O + Maltopentaose -> D-Glucose + Maltotetraose  (cytosol)
   Genes: NZ_CP022464_2_113 or NZ_CP022464_2_266 or NZ_CP022464_2_5725

90. Amylomaltase (maltotetraose) (AMALT2), EC 2.4.1.25
   Maltose + Maltotetraose -> D-Glucose + Maltopentaose  (cytosol)
   Genes: NZ_CP022464_2_802

91. Maltodextrin glucosidase (maltotetraose) (MLTG2)
   H2O + Maltotetraose -> D-Glucose + Maltotriose  (cytosol)
   Genes: NZ_CP022464_2_113 or NZ_CP022464_2_266 or NZ_CP022464_2_284 or NZ_CP022464_2_5725

92. Amylomaltase (maltotriose) (AMALT1), EC 2.4.1.25
   Maltose + Maltotriose -> D-Glucose + Maltotetraose  (cytosol)
   Genes: NZ_CP022464_2_802

93. Maltodextrin glucosidase (maltotriose) (MLTG1), EC 3.2.1.20
   H2O + Maltotriose -> D-Glucose + Maltose  (cytosol)
   Genes: NZ_CP022464_2_113 or NZ_CP022464_2_266 or NZ_CP022464_2_284 or NZ_CP022464_2_5725

94. Maltose trehalose isomerase (MTI), EC 5.4.99.16
   Trehalose <-> Maltose  (cytosol)
   Genes: NZ_CP022464_2_3851

95. UDPglucose 4-epimerase (UDPG4E), EC 5.1.3.2
   UDPglucose <-> UDPgalactose  (cytosol)
   Genes: NZ_CP022464_2_1304 or NZ_CP022464_2_2539 or NZ_CP022464_2_3230

96. Glucarate dehydratase (GLCRD), EC 4.2.1.40
   D-Glucarate -> 5-Dehydro-4-deoxy-D-glucarate + H2O  (cytosol)
   Genes: NZ_CP022464_2_3791

97. 5-dehydro-4-deoxyglucarate aldolase (GLCRAL), EC 4.1.2.20
   5-Dehydro-4-deoxy-D-glucarate -> 2-Hydroxy-3-oxopropanoate + Pyruvate  (cytosol)
   Genes: NZ_CP022464_2_5704

98. Hydroxypyruvate isomerase (HPYRI), EC 5.3.1.22
   Hydroxypyruvate <-> 2-Hydroxy-3-oxopropanoate  (cytosol)
   Genes: NZ_CP022464_2_1064 or NZ_CP022464_2_5494

99. Tartronate semialdehyde reductase (TRSARr), EC 1.1.1.60
   2-Hydroxy-3-oxopropanoate + H+ + NADH <-> (R)-Glycerate + NAD+  (cytosol)
   Genes: NZ_CP022464_2_4643

100. Galactitol-1-phosphate dehydrogenase (GLTPD), EC 1.1.1.251, 1.1.1.
   Galactitol 1-phosphate + NAD+ <-> H+ + NADH + D-Tagatose 6-phosphate  (cytosol)
   Genes: NZ_CP022464_2_5005

101. Phosphofructokinase (PFK_2), EC 2.7.1.56
   ATP + D-Tagatose 6-phosphate -> ADP + H+ + D-Tagatose 1,6-biphosphate  (cytosol)
   Genes: NZ_CP022464_2_3350 or NZ_CP022464_2_4141 or NZ_CP022464_2_461 or NZ_CP022464_2_5002

102. Glucuronate isomerase (D-glucuronate) (GUI1), EC 5.3.1.12
   D-Glucuronate <-> D-Fructuronate  (cytosol)
   Genes: NZ_CP022464_2_3424

103. Mannonate oxidoreductase (MANAO), EC 1.1.1.57
   D-Mannonate + NAD+ <-> D-Fructuronate + H+ + NADH  (cytosol)
   Genes: NZ_CP022464_2_3359

104. Glucuronate isomerase (D-galacturonate) (GUI2), EC 5.3.1.12
   D-Galacturonate <-> D-Tagaturonate  (cytosol)
   Genes: NZ_CP022464_2_3424

105. Tagaturonate reductase (TAGURr), EC 1.1.1.58
   D-Altronate + NAD+ <-> H+ + NADH + D-Tagaturonate  (cytosol)
   Genes: NZ_CP022464_2_5210

106. 3-hydroxyadipyl-CoA dehydrogenase (NAD+) (HADPCOADH3), EC 1.1.1.35
   (3S)-3-Hydroxyadipyl-CoA + NAD+ <-> H+ + NADH + 3-Oxoadipyl-CoA  (cytosol)

107. 4-hydroxy-2-oxopentanoate aldolase (HOPNTAL), EC 4.1.3.39
   4-Hydroxy-2-oxopentanoate -> Acetaldehyde + Pyruvate  (cytosol)
   Genes: NZ_CP022464_2_2559

108. Hydroxypyruvate reductase (NADH) (HPYRRx), EC 1.1.1.81
   H+ + Hydroxypyruvate + NADH -> (R)-Glycerate + NAD+  (cytosol)
   Genes: NZ_CP022464_2_1031 or NZ_CP022464_2_1142 or NZ_CP022464_2_3666

109. Acetyl-CoA:hexanoate-CoA transferase (HXCT), EC 2.8.3.8
   Acetyl-CoA + Hexanoate (n-C6:0) -> Acetate + Hexanoyl-CoA (n-C6:0CoA)  (cytosol)
   Genes: NZ_CP022464_2_3969

110. Ketoinositol reductase (INOSR)
   Myo-Inositol + NADP+ <-> H+ + NADPH + 2-Inosose  (cytosol)
   Genes: NZ_CP022464_2_3159 or NZ_CP022464_2_645

111. B-galactosidase (LACZ), EC 3.2.1.23
   H2O + Lactose -> D-Galactose + D-Glucose  (cytosol)
   Genes: NZ_CP022464_2_4953 or NZ_CP022464_2_857

112. B-galactosidase (LACZpp), EC 3.2.1.23
   H2O + Lactose -> D-Galactose + D-Glucose  (periplasm)
   Genes: NZ_CP022464_2_1123

113. Lyxose isomerase (LYXI), EC 5.3.1.-
   L-Lyxose -> L-Xylulose  (cytosol)
   Genes: NZ_CP022464_2_3573

114. L-xylulokinase (XYLK2), EC 2.7.1.53
   ATP + L-Xylulose -> ADP + H+ + L-Xylulose 5-phosphate  (cytosol)
   Genes: NZ_CP022464_2_717

115. L-xylulose 5-phosphate 3-epimerase (X5PL3E), EC 5.1.3.22
   L-Xylulose 5-phosphate -> L-Ribulose 5-phosphate  (cytosol)
   Genes: NZ_CP022464_2_3908 or NZ_CP022464_2_720

116. Malate decarboxylating oxidoreductase (decarboxylating) (MALDDH), EC 1.1.1.83
   D-Malate + NAD+ -> CO2 + NADH + Pyruvate  (cytosol)
   Genes: NZ_CP022464_2_3579

117. D-mannonate hydrolyase (MNNH), EC 4.2.1.8
   D-Mannonate -> 2-Dehydro-3-deoxy-D-gluconate + H2O  (cytosol)
   Genes: NZ_CP022464_2_5483

118. 2-Oxobutanoate formate lyase (OBTFL), EC 2.3.1.54
   2-Oxobutanoate + CoA -> Formate + Propanoyl-CoA  (cytosol)
   Genes: NZ_CP022464_2_5466 or NZ_CP022464_2_5487 or (NZ_CP022464_2_4678 and NZ_CP022464_2_4679) or (NZ_CP022464_2_5485 and NZ_CP022464_2_5487)

119. Phenylacetate-CoA ligase (PACCOAL), EC 6.2.1.30
   ATP + CoA + Phenylacetic acid -> AMP + Phenylacetyl-CoA + Diphosphate  (cytosol)
   Genes: NZ_CP022464_2_4826 or NZ_CP022464_2_5300

120. Phosphoglycolate phosphatase (PGLYCP), EC 3.1.3.18
   2-Phosphoglycolate + H2O -> Glycolate + Phosphate  (cytosol)
   Genes: NZ_CP022464_2_1594 or NZ_CP022464_2_2095 or NZ_CP022464_2_2109 or NZ_CP022464_2_3481 or NZ_CP022464_2_3637

121. Glycolate oxidase (GLYCTO3)
   Glycolate + Menaquinone 8 -> Glyoxylate + Menaquinol 8  (cytosol)
   Genes: NZ_CP022464_2_1543

122. Phosphomannomutase (PMANM), EC 5.4.2.8
   D-Mannose 1-phosphate <-> D-Mannose 6-phosphate  (cytosol)
   Genes: NZ_CP022464_2_46 or NZ_CP022464_2_5260 or NZ_CP022464_2_703

123. Mannose 6-phosphate phosphatase (MN6PP)
   H2O + D-Mannose 6-phosphate -> D-Mannose + Phosphate  (cytosol)
   Genes: NZ_CP022464_2_4064

124. Hexokinase (D-mannose:ATP) (HEX4), EC 2.7.1.7
   ATP + D-Mannose -> ADP + H+ + D-Mannose 6-phosphate  (cytosol)

125. L-rhamnose isomerase (RMI), EC 5.3.1.14
   L-Rhamnose <-> L-Rhamnulose  (cytosol)
   Genes: NZ_CP022464_2_3573

126. Rhamnulokinase (RMK), EC 2.7.1.5
   ATP + L-Rhamnulose -> ADP + H+ + L-Rhamnulose 1-phosphate  (cytosol)
   Genes: NZ_CP022464_2_1817 or NZ_CP022464_2_3575 or NZ_CP022464_2_5465

127. Sucrose hydrolyzing enzyme (SUCR), EC 3.2.1.48
   H2O + Sucrose -> D-Fructose + D-Glucose  (cytosol)
   Genes: NZ_CP022464_2_1073 or NZ_CP022464_2_113 or NZ_CP022464_2_2501 or NZ_CP022464_2_3364

128. L(+)-tartrate dehydratase (TARTD), EC 4.2.1.32
   L-tartrate -> H2O + Oxaloacetate  (cytosol)
   Genes: NZ_CP022464_2_3587 or NZ_CP022464_2_3588 or (NZ_CP022464_2_3585 and NZ_CP022464_2_3586) or (NZ_CP022464_2_3587 and NZ_CP022464_2_3588)

129. Trehalose-6-phosphate hydrolase (TRE6PH), EC 3.2.1.93
   H2O + Alpha,alpha'-Trehalose 6-phosphate -> D-Glucose 6-phosphate + D-Glucose  (cytosol)
   Genes: NZ_CP022464_2_665

130. Uridine hydrolase (URIH), EC 3.2.2.3
   H2O + Uridine -> D-Ribose + Uracil  (cytosol)
   Genes: NZ_CP022464_2_5335

131. Xylose isomerase (XYLI1), EC 5.3.1.5
   D-Xylose <-> D-Xylulose  (cytosol)
   Genes: NZ_CP022464_2_3716

132. Xylulokinase (XYLK), EC 2.7.1.17
   ATP + D-Xylulose -> ADP + H+ + D-Xylulose 5-phosphate  (cytosol)
   Genes: NZ_CP022464_2_2279 or NZ_CP022464_2_3862 or NZ_CP022464_2_5354